Vitamin B6 metabolism in Desulfurivibrio alkaliphilus AHT 2
Subsystem of KBase model GCF_000092205.1, a genome-scale metabolic model of Desulfurivibrio alkaliphilus AHT 2. It holds 6 reactions and 5 genes.
The model file names no subsystems; reactions are grouped by the subsystem or pathway that their identifiers have in BiGG, VMH, KEGG or MetaCyc, so a group may be only a fragment of its pathway.

1. pyridoxine 5'-phosphate synthase, EC 2.6.99.2
   1-deoxy-D-xylulose5-phosphate + 3-Amino-2-oxopropyl phosphate → 2 H2O + Phosphate + H+ + Pyridoxine phosphate  (cytosol)
   Genes: DAAHT2_RS02300

2. D-erythrose 4-phosphate:NAD+ oxidoreductase, EC 1.2.1.72
   H2O + NAD + D-Erythrose4-phosphate → NADH + 2 H+ + 4-Phosphoerythronate  (cytosol)
   Genes: DAAHT2_RS10640

3. NAD-dependent threonine 4-phosphate dehydrogenase, EC 1.1.1.262
   NAD + 4-(Phosphonooxy)-threonine ⇌ NADH + H+ + 2-Amino-3-oxo-4-phosphonooxybutyrate  (cytosol)
   Genes: DAAHT2_RS05935

4. O-Phospho-4-hydroxy-L-threonine phospho-lyase (adding water), EC 4.2.3.1
   H2O + 4-(Phosphonooxy)-threonine → Phosphate + 4-Hydroxy-L-threonine  (cytosol)
   Genes: DAAHT2_RS03285

5. O-Phospho-4-hydroxy-L-threonine:2-oxoglutarate aminotransferase, EC 2.6.1.52
   2-Oxoglutarate + 4-(Phosphonooxy)-threonine ⇌ L-Glutamate + 2-Oxo-3-hydroxy-4-phosphobutanoate  (cytosol)
   Genes: DAAHT2_RS04040

6. Pyridoxal 5-phosphate synthase
   L-Glutamine + Glyceraldehyde3-phosphate + D-Ribulose5-phosphate → 3 H2O + Phosphate + Pyridoxal phosphate + L-Glutamate + H+  (cytosol)

Genes: DAAHT2_RS02300, DAAHT2_RS10640, DAAHT2_RS05935, DAAHT2_RS03285, DAAHT2_RS04040